Cardiolipin Biosynthesis CL(i-14:0/16:0/17:0/i-20:0) (PW237420)

Organism: Homo sapiens
Category: Metabolic

Summary
Cardiolipin (CL) is an important component of the inner mitochondrial membrane where it constitutes about 20% of the total lipid composition. It is essential for the optimal function of numerous enzymes that are involved in mitochondrial energy metabolism (Wikipedia). Cardiolipin biosynthesis occurs mainly in the mitochondria, but there also exists an alternative synthesis route for CDP-diacylglycerol that takes place in the endoplasmic reticulum. This second route may supplement this pathway. All membrane-localized enzymes are coloured dark green in the image. First, dihydroxyacetone phosphate (or glycerone phosphate) from glycolysis is used by the cytosolic enzyme glycerol-3-phosphate dehydrogenase [NAD(+)] to synthesize sn-glycerol 3-phosphate. Second, the mitochondrial outer membrane enzyme glycerol-3-phosphate acyltransferase esterifies an acyl-group to the sn-1 position of sn-glycerol 3-phosphate to form 1-acyl-sn-glycerol 3-phosphate (lysophosphatidic acid or LPA). Third, the enzyme 1-acyl-sn-glycerol-3-phosphate acyltransferase converts LPA into phosphatidic acid (PA or 1,2-diacyl-sn-glycerol 3-phosphate) by esterifying an acyl-group to the sn-2 position of the glycerol backbone. PA is then transferred to the inner mitochondrial membrane to continue cardiolipin synthesis. Fourth, magnesium-dependent phosphatidate cytidylyltransferase catalyzes the conversion of PA into CDP-diacylglycerol. Fifth, CDP-diacylglycerol--glycerol-3-phosphate 3-phosphatidyltransferase synthesizes phosphatidylglycerophosphate (PGP). Sixth, phosphatidylglycerophosphatase and protein-tyrosine phosphatase dephosphorylates PGP to form phosphatidylglycerol (PG). Last, cardiolipin synthase catalyzes the synthesis of cardiolipin by transferring a phosphatidyl group from a second CDP-diacylglycerol to PG. It requires a divalent metal cation cofactor.

Proteins
Glycerol-3-phosphate dehydrogenase [NAD(+)], cytoplasmic (GPD1, P21695); 1-Acyl-sn-glycerol-3-phosphate acyltransferase epsilon (AGPAT5, Q9NUQ2); Phosphatidate cytidylyltransferase 2 (CDS2, O95674); CDP-diacylglycerol--glycerol-3-phosphate 3-phosphatidyltransferase, mitochondrial (PGS1, Q32NB8); Phosphatidylglycerophosphatase and protein-tyrosine phosphatase 1 (PTPMT1, Q8WUK0); Cardiolipin synthase (CRLS1, Q9UJA2); Glycerol-3-phosphate acyltransferase

Genes in the diagram
GPAM

Metabolites
Coenzyme A; Cytidine monophosphate; Cytidine triphosphate; Dihydroxyacetone phosphate; Glycerol 3-phosphate; Hydrogen Ion; Isotetradecanoyl-CoA; LysoPA(i-14:0/0:0); NAD; NADH; PG(16:0/16:0); Phosphate; Pyrophosphate; Water

Reactions among these elements
1. Dihydroxyacetone phosphate + NADH => Glycerol 3-phosphate + NAD; catalyst: Glycerol-3-phosphate dehydrogenase [NAD(+)], cytoplasmic (GPD1)
2. Isotetradecanoyl-CoA + Glycerol 3-phosphate => Coenzyme A + LysoPA(i-14:0/0:0); catalyst: Glycerol-3-phosphate acyltransferase (GPAM)

References
PMID 16678169, PMID 21173190, PMID 22409430, PMID 18238778, PMID 16460752